D-Glutamine and D-glutamate metabolism in Anabaena sp. 90
Subsystem of Path2Models BMID000000142207, a genome-scale metabolic model of Anabaena sp. 90. It holds 7 reactions and 7 genes.
The model assigns no subsystems; reactions are grouped by the KEGG pathway of their KEGG reaction, so a group may be only a fragment of its pathway. Arrows are two-way because the pipeline did not curate directions.

reaction | equation | compartment | EC | gene rule | PMID
L-Glutamine amidohydrolase | H2O + L-glutamine zwitterion <-> NH4(+) + L-glutamate | intracellular | 1.4.1.13, 1.4.7.1, 3.5.1.2, 3.5.1.38, 4.3.3.6, 6.3.5.4, 6.3.5.5 | ANA_C13722 or ANA_C12476 | -
L-glutamate:NAD+ oxidoreductase (deaminating) | H2O + NAD(+) + L-glutamate <-> H(+) + NADH(2-) + NH4(+) + 2-oxoglutarate | intracellular | 1.4.1.2, 1.4.1.3, 1.4.1.4 | ANA_C10452 or ANA_C11031 | -
L-Glutamate:NADP+ oxidoreductase (deaminating) | H2O + NADP(+) + L-glutamate <-> H(+) + NH4(+) + 2-oxoglutarate + NADPH | intracellular | 1.4.1.13, 1.4.1.2, 1.4.1.3, 1.4.1.4 | ANA_C10452 or ANA_C11031 | -
D-Glutamine amidohydrolase | NH4(+) + D-glutamate <-> D-glutamine + H2O | intracellular | 3.5.1.2, 3.5.1.35, 3.5.1.38 | ANA_C13722 | -
glutamate racemase | L-glutamate <-> D-glutamate | intracellular | 5.1.1.3 | ANA_C12809 | -
UDP-N-acetylmuramoyl-L-alanine:D-glutamate ligase(ADP-forming) | H(+) + ADP + phosphate + UDP-N-acetylmuramoyl-L-alanyl-D-glutamate(4-) <-> UDP-N-acetylmuramoyl-L-alaninate(3-) + ATP + D-glutamate | intracellular | 6.3.2.9 | ANA_C12509 | -
UDP-N-acetylmuramate:L-alanine ligase (ADP-forming) | H(+) + UDP-N-acetylmuramoyl-L-alaninate(3-) + ADP + phosphate <-> ATP + L-alanine zwitterion + UDP-N-acetyl-alpha-D-muramate | intracellular | 6.3.2.8 | ANA_C12498 | -